One subsystem of Path2Models BMID000000141078, a genome-scale metabolic model of Sanguibacter keddieii (strain ATCC 51767 / DSM 10542 / NCFB 3025 / ST-74): 8 reactions and 5 genes.
The model assigns no subsystems; reactions are grouped by the KEGG pathway of their KEGG reaction, so a group may be only a fragment of its pathway. Arrows are two-way because the pipeline did not curate directions.

1. Biotinyl-5'-AMP:apo-[carboxylase] ligase (AMP-forming), EC 6.3.4.10, 6.3.4.11, 6.3.4.15, 6.3.4.9
   H(+) + AMP + Holo-[carboxylase] <=> biotinyl-5'-AMP + Apo-[carboxylase]  (intracellular)
   Genes: Sked_25430

2. biotin:CoA ligase (AMP-forming), EC 6.2.1.11, 6.3.4.10, 6.3.4.11, 6.3.4.15, 6.3.4.9
   H(+) + ATP + biotin <=> diphosphate(3-) + biotinyl-5'-AMP  (intracellular)
   Genes: Sked_25430

3. 3-hydroxyglutaryl-[acp]-methyl-ester:NADP+ oxidoreductase, EC 1.1.1.100
   H(+) + NADPH + 3-Ketoglutaryl-[acp] methyl ester <=> NADP(+) + 3-Hydroxyglutaryl-[acp] methyl ester  (intracellular)
   Genes: Sked_21780 or Sked_34960

4. glutaryl-[acp]-methyl-ester:NADP+ oxidoreductase, EC 1.3.1.10
   H(+) + NADPH + Enoylglutaryl-[acp] methyl ester <=> NADP(+) + Glutaryl-[acp] methyl ester  (intracellular)
   Genes: Sked_21770

5. glutaryl-[acp]-methyl-ester:malonyl-[acyl-carrier protein] C-acyltransferase (decarboxylating), EC 2.3.1.179, 2.3.1.41
   CO(2) + holo-[acyl-carrier protein] + 3-Ketopimeloyl-[acp] methyl ester <=> carboxyacetyl-[acyl-carrier protein] + Glutaryl-[acp] methyl ester  (intracellular)
   Genes: Sked_14080

6. malonyl-[acyl-carrier protein]-methyl-ester:malonyl-[acyl-carrier protein] C-acyltransferase, EC 2.3.1.179, 2.3.1.41
   CO(2) + holo-[acyl-carrier protein] + 3-Ketoglutaryl-[acp] methyl ester <=> carboxyacetyl-[acyl-carrier protein] + Malonyl-[acp] methyl ester  (intracellular)
   Genes: Sked_14080

7. 3-hydroxypimeloyl-[acp]-methyl-ester:NADP+ oxidoreductase, EC 1.1.1.100
   H(+) + NADPH + 3-Ketopimeloyl-[acp] methyl ester <=> NADP(+) + 3-Hydroxypimeloyl-[acp] methyl ester  (intracellular)
   Genes: Sked_21780 or Sked_34960

8. pimelyl-[acyl-carrier protein]-methyl-ester:NADP+ oxidoreductase, EC 1.3.1.10
   H(+) + NADPH + Enoylpimeloyl-[acp] methyl ester <=> Pimelyl-[acyl-carrier protein] methyl ester + NADP(+)  (intracellular)
   Genes: Sked_21770

Genes: Sked_25430, Sked_21780, Sked_34960, Sked_21770, Sked_14080

Subsystem: Biotin metabolism